# Vitamin B6 metabolism - Wolbachia endosymbiont of Drosophila santomea
KEGG pathway wer00750
Organism: Wolbachia endosymbiont of Drosophila santomea (Prokaryotes > Bacteria > Alphaproteobacteria > Wolbachia)
The steps and any description are KEGG's general ones. This genome's genes are matched to them by orthology.
Only part of this genome's gene assignments is listed here.
Class: Metabolism > Metabolism of cofactors and vitamins

Reactions:
  3-Amino-2-oxopropyl phosphate => Pyridoxine phosphate. 3-Amino-2-oxopropyl phosphate + 1-Deoxy-D-xylulose 5-phosphate <=> Pyridoxine phosphate + Orthophosphate + 2 H2O (R05838, EC 2.6.99.2). Catalysed by pyridoxine 5-phosphate synthase: pdxJ (wSan_00360).
  Pyridoxine phosphate => Pyridoxal phosphate. Pyridoxine phosphate + Oxygen <=> Hydrogen peroxide + Pyridoxal phosphate (R00278, EC 1.4.3.5). Catalysed by pyridoxamine 5'-phosphate oxidase: pdxH (wSan_08370).
  Pyridoxine <=> Pyridoxal. Pyridoxine + Oxygen <=> Pyridoxal + Hydrogen peroxide (R01711, EC 1.4.3.5). Catalysed by pyridoxamine 5'-phosphate oxidase: pdxH.
  Pyridoxamine phosphate => Pyridoxal phosphate. Pyridoxamine phosphate + H2O + Oxygen <=> Pyridoxal phosphate + Ammonia + Hydrogen peroxide (R00277, EC 1.4.3.5). Catalysed by pyridoxamine 5'-phosphate oxidase: pdxH.
  Pyridoxamine <=> Pyridoxal. Pyridoxamine + H2O + Oxygen <=> Pyridoxal + Ammonia + Hydrogen peroxide (R01710, EC 1.4.3.5). Catalysed by pyridoxamine 5'-phosphate oxidase: pdxH.
